One subsystem of 59750.5 (emmamglass/ProbioticsAndWomensHealth), a genome-scale metabolic model of Mycolicibacterium wolinskyi: 4 reactions and 5 genes.
The model file names no subsystems; reactions are grouped by the subsystem or pathway that their identifiers have in BiGG, VMH, KEGG or MetaCyc, so a group may be only a fragment of its pathway.
The model names genes by KEGG entries, such as pmeg:FNZ07_14645. These are probably homologs, not this organism's own genes.

- Trinitrotoluene + 2 NADPH + 2 H+ <=> 4-Hydroxylamino-2,6-dinitrotoluene + H2O + 2 NADP in the cytosol. rxn07804 (EC 1.-.-.-), encoded by pmeg:FNZ07_14645 or myv:G155_05685 or frp:AX769_00480 or care:LT85_0244.
- 2 NADH + 2 H+ + Trinitrotoluene <=> H2O + 2 NAD + 4-Hydroxylamino-2,6-dinitrotoluene in the cytosol. rxn07807 (EC 1.-.-.-), encoded by pmeg:FNZ07_14645 or myv:G155_05685 or frp:AX769_00480 or care:LT85_0244.
- 2 NADH + 2 H+ + Trinitrotoluene <=> 2-Hydroxylamino-4,6-dinitrotoluene + H2O + 2 NAD in the cytosol. rxn07832 (EC 1.-.-.-), encoded by pmeg:FNZ07_14645 or myv:G155_05685 or frp:AX769_00480 or care:LT85_0244.
- 2,4-Diamino-6-nitrotoluene + Acetyl-CoA => 4-Acetamido-2-amino-6-nitrotoluene + CoA in the cytosol. acetyl-CoA:2,4-diamino-6-nitrotoluene N-acetyltransferase (EC 2.3.1.5), encoded by msm:MSMEG_0306.

Genes: pmeg:FNZ07_14645, myv:G155_05685, frp:AX769_00480, care:LT85_0244, msm:MSMEG_0306

Subsystem: Nitrotoluene degradation